1703345.0 (lanl/friendlyNets): Pyrimidine metabolism
Organism: Niastella vici
43 reactions and 39 genes.
The model file names no subsystems; reactions are grouped by the subsystem or pathway that their identifiers have in BiGG, VMH, KEGG or MetaCyc, so a group may be only a fragment of its pathway.

- ATP + CMP + H+ <-> ADP + CDP in the cytosol. ATP:CMP phosphotransferase (EC 2.7.4.14, 2.7.4.25), encoded by WP_081146112.1.
- CDP + trdrd -> H2O + dCDP + trdox in the cytosol. 2'-Deoxycytidine diphosphate:oxidized-thioredoxin 2'-oxidoreductase (EC 1.17.4.1), encoded by WP_081146486.1 or WP_081146485.1.
- dCDP + ATP <-> dCTP + ADP in the cytosol. ATP:dCDP phosphotransferase (EC 2.7.4.6), encoded by WP_081152360.1.
- H2O + H+ + dCTP -> NH3 + dUTP in the cytosol. dCTP aminohydrolase (EC 3.5.4.13), encoded by WP_081149362.1.
- dUDP + ATP <-> dUTP + ADP in the cytosol. ATP:dUDP phosphotransferase (EC 2.7.4.6), encoded by WP_081152360.1.
- H2O + dUTP -> PPi + 2 H+ + dUMP in the cytosol. dUTP nucleotidohydrolase (EC 3.6.1.19, 3.6.1.23), encoded by WP_081151046.1.
- ATP + H+ + dUMP <-> ADP + dUDP in the cytosol. ATP:dUMP phosphotransferase (EC 2.7.4.4, 2.7.4.9), encoded by WP_081145055.1.
- H2O + dUMP -> Phosphate + Deoxyuridine in the cytosol. 2'-Deoxyuridine 5'-monophosphate phosphohydrolase (EC 3.1.3.5), encoded by WP_081152866.1 or WP_081146938.1 or WP_081146017.1 or WP_081152866.1 or WP_081146938.1 or WP_081155214.1.
- ATP + Deoxyuridine -> dUMP + ADP + H+ in the cytosol. ATP:deoxyuridine 5'-phosphotransferase (EC 2.7.1.21), encoded by WP_081149566.1.
- 5-10-Methylenetetrahydrofolate + dUMP -> dTMP + Dihydrofolate in the cytosol. 5,10-Methylenetetrahydrofolate:dUMP C-methyltransferase (EC 2.1.1.45), encoded by WP_081146000.1.
- dTMP + H2O -> Phosphate + Thymidine in the cytosol. Thymidylate 5'-phosphohydrolase (EC 3.1.3.35, 3.1.3.5), encoded by WP_081155214.1 or WP_081146017.1 or WP_081152866.1 or WP_081146938.1.
- ATP + Thymidine -> ADP + H+ + dTMP in the cytosol. ATP:thymidine 5'-phosphotransferase (EC 2.7.1.21), encoded by WP_081149566.1.
- ATP + H+ + dTMP <-> ADP + dTDP in the cytosol. ATP:dTMP phosphotransferase (EC 2.7.4.12, 2.7.4.13, 2.7.4.9), encoded by WP_081145055.1.
- ATP + dTDP <-> ADP + TTP in the cytosol. ATP:dTDP phosphotransferase (EC 2.7.4.6), encoded by WP_081152360.1.
- Phosphate + Deoxyuridine <-> Uracil + deoxyribose-1-phosphate in the cytosol. deoxyuridine:orthophosphate 2-deoxy-D-ribosyltransferase (EC 2.4.2.1, 2.4.2.23, 2.4.2.3), encoded by WP_081148043.1 or WP_143774202.1 or WP_081147786.1.
- Hydrouracil + NAD <-> Uracil + NADH + H+ in the cytosol. 5,6-Dihydrouracil:NAD+ oxidoreductase (EC 1.3.1.1), encoded by WP_081149436.1 or WP_081149434.1.
- Uracil + ribose-5-phosphate -> Pseudouridine 5'-phosphate + H2O in the cytosol. uracil hydro-lyase (adding D-ribose 5-phosphate;pseudouridine-5'-phosphate-forming) (EC 3.2.-.-, 4.2.1.70), encoded by WP_158085358.1.
- Uracil + PRPP -> PPi + H+ + UMP in the cytosol. UMP:diphosphate phospho-alpha-D-ribosyltransferase (EC 2.4.2.9), encoded by (WP_081148860.1 or WP_081148604.1) and (WP_081148860.1 or WP_081151094.1).
- H2O + UMP -> Uridine + Phosphate in the cytosol. Uridine 5'-monophosphate phosphohydrolase (EC 3.1.3.5), encoded by WP_081146017.1 or WP_081152866.1 or WP_081146938.1 or WP_081155214.1.
- Phosphate + Uridine <-> Uracil + Ribose 1-phosphate in the cytosol. Uridine:phosphate alpha-D-ribosyltransferase (EC 2.4.2.2, 2.4.2.3), encoded by WP_081153588.1.
- ATP + H+ + UMP <-> ADP + UDP in the cytosol. ATP:UMP phosphotransferase (EC 2.7.4.14, 2.7.4.22, 2.7.4.4), encoded by WP_081145657.1.
- dCMP + ATP + H+ <-> ADP + dCDP in the cytosol. ATP:dCMP phosphotransferase (EC 2.7.4.14, 2.7.4.25), encoded by WP_081146112.1.
- NADPH + H+ + trdox <-> NADP + trdrd in the cytosol. NADPH:oxidized-thioredoxin oxidoreductase (EC 1.6.4.5, 1.8.1.9), encoded by WP_081155461.1 or WP_081145983.1 or WP_081150747.1.
- UDP + trdrd -> H2O + dUDP + trdox in the cytosol. 2'-Deoxyuridine 5'-diphosphate:oxidized-thioredoxin 2'-oxidoreductase (EC 1.17.4.1), encoded by WP_081146486.1 or WP_081146485.1.
- ATP + CDP <-> ADP + CTP in the cytosol. ATP:CDP phosphotransferase (EC 2.7.4.6), encoded by WP_081152360.1.
- H2O + CTP + H+ -> NH3 + UTP in the cytosol. CTP aminohydrolase (EC 3.5.4.13), encoded by WP_081149362.1.
- H2O + UTP -> PPi + 2 H+ + UMP in the cytosol. Uridine triphosphate pyrophosphohydrolase (EC 3.6.1.19, 3.6.1.8), encoded by WP_081153398.1.
- H2O + ATP + L-Glutamine + UTP -> ADP + Phosphate + L-Glutamate + CTP + 2 H+ in the cytosol. UTP:L-glutamine amido-ligase (ADP-forming) (EC 6.3.4.2), encoded by WP_081146095.1 or WP_081149211.1.
- H2O + CTP -> PPi + CMP + 2 H+ in the cytosol. CTP diphosphohydrolase (diphosphate-forming) (EC 3.6.1.-, 3.6.1.65, 3.6.1.8), encoded by WP_081153398.1.
- ATP + NH3 + UTP -> ADP + Phosphate + CTP + 2 H+ in the cytosol. UTP:ammonia ligase(ADP-forming) (EC 6.3.4.2), encoded by WP_081146095.1 or WP_081149211.1.
- ATP + UDP <-> ADP + UTP in the cytosol. ATP:UDP phosphotransferase (EC 2.7.4.6), encoded by WP_081152360.1.
- 2'-Deoxy-5-hydroxymethylcytidine-5'-diphosphate + ATP -> 2'-Deoxy-5-hydroxymethylcytidine-5'-triphosphate + ADP in the cytosol. ATP:2'-deoxy-5-hydroxymethylcytidine-5'-diphosphate phosphotransferase (EC 2.7.4.6), encoded by WP_081152360.1.
- H2O + dCMP -> Deoxycytidine + Phosphate in the cytosol. 2'-Deoxycytidine 5'-monophosphate phosphohydrolase (EC 3.1.3.-, 3.1.3.5), encoded by WP_081155214.1 or WP_081152866.1 or WP_081146938.1 or WP_081146017.1.
- H2O + H+ + Deoxycytidine -> NH3 + Deoxyuridine in the cytosol. Deoxycytidine aminohydrolase (EC 3.5.4.14, 3.5.4.5), encoded by WP_081155937.1.
- PRPP + Orotate -> PPi + H+ + Orotidylic acid in the cytosol. Orotidine-5'-phosphate:diphosphate phospho-alpha-D-ribosyl-transferase (EC 2.4.2.10), encoded by WP_081148617.1.
- Orotidylic acid + H+ -> UMP + CO2 in the cytosol. orotidine-5'-phosphate carboxy-lyase (UMP-forming) (EC 4.1.1.23), encoded by WP_081145968.1.
- H2O + S-Dihydroorotate <-> N-Carbamoyl-L-aspartate + H+ in the cytosol. (S)-Dihydroorotate amidohydrolase (EC 3.5.2.3), encoded by WP_081146812.1 or WP_081154168.1.
- H2O + CMP -> Phosphate + Cytidine in the cytosol. Cytidine-5'-monophosphate phosphohydrolase (EC 3.1.3.5, 3.1.3.91), encoded by WP_081152866.1 or WP_081146938.1 or WP_081146017.1 or WP_081155214.1.
- H2O + H+ + Cytidine -> NH3 + Uridine in the cytosol. Cytidine aminohydrolase (EC 3.5.4.5), encoded by WP_081155937.1.
- H2O + 2 ATP + L-Glutamine + H2CO3 -> 2 ADP + Phosphate + L-Glutamate + 2 H+ + Carbamoylphosphate in the cytosol. hydrogen-carbonate:L-glutamine amido-ligase (ADP-forming, carbamate-phosphorylating) (EC 6.3.5.5), encoded by WP_081145935.1 and WP_081147903.1.
- L-Aspartate + Carbamoylphosphate -> Phosphate + H+ + N-Carbamoyl-L-aspartate in the cytosol. Carbamoyl-phosphate:L-aspartate carbamoyltransferase (EC 2.1.3.2), encoded by WP_081148607.1.
- H2O + Hydrouracil -> 3-Ureidopropanoate + H+ in the cytosol. 5,6-Dihydrouracil amidohydrolase (EC 3.5.2.2), encoded by WP_081149432.1.
- Dihydrothymine + H2O -> 3-Ureidoisobutyrate + H+ in the cytosol. 5,6-Dihydrothymine amidohydrolase (EC 3.5.2.2), encoded by WP_081149432.1.